AGORA2 Streptococcus agalactiae GB00654: Peptide metabolism
Organism: Streptococcus agalactiae GB00654
18 reactions and 3 genes.

reaction | equation | compartment | EC | gene rule | PMID
ALAASP1c: Hydrolysis of L-alanyl-L-aspartate | L-alanyl-L-aspartate + H2O <-> L-alanine + L-aspartate | cytosol | 3.4.11.23 | (QOR44_RS04050 or SAG0337_RS111915) or SAG0337_RS117670 | -
ALAGLN1c: Hydrolysis of L-alanyl-L-glutamine | L-alanyl-L-glutamine + H2O <-> L-alanine + L-glutamine | cytosol | 3.4.11.23 | (QOR44_RS04050 or SAG0337_RS111915) or SAG0337_RS117670 | -
ALAGLU1c: Hydrolysis of L-alanyl-L-glutamate | L-alanyl-L-glutamate + H2O <-> L-alanine + L-glutamate | cytosol | 3.4.11.23 | (QOR44_RS04050 or SAG0337_RS111915) or SAG0337_RS117670 | -
ALAGLY1c: Hydrolysis of L-alanylglycine | L-alanylglycine + H2O <-> L-alanine + Glycine | cytosol | 3.4.11.23 | (SAG0337_RS111915 or QOR44_RS04050) or SAG0337_RS117670 | -
ALAHIS1c: Hydrolysis of L-alanyl-L-histidine | L-alanyl-L-histidine + H2O <-> L-alanine + L-histidine | cytosol | 3.4.11.23 | (QOR44_RS04050 or SAG0337_RS111915) or SAG0337_RS117670 | -
ALALEU1c: Hydrolysis of L-alanyl-L-leucine | L-alanyl-L-leucine + H2O <-> L-alanine + L-leucine | cytosol | 3.4.11.23 | (QOR44_RS04050 or SAG0337_RS111915) or SAG0337_RS117670 | -
ALATHR1c: Hydrolysis of L-alanyl-L-threonine | L-alanyl-L-threonine + H2O <-> L-alanine + L-threonine | cytosol | 3.4.11.23 | (SAG0337_RS111915 or QOR44_RS04050) or SAG0337_RS117670 | -
METALA1c: Hydrolysis of L-methionyl-L-alanine | H2O + L-methionyl-L-alanine <-> L-alanine + L-methionine | cytosol | 3.4.11.23 | (QOR44_RS04050 or SAG0337_RS111915) or SAG0337_RS117670 | -
GLYMET1c: Hydrolysis of Glycyl-L-methionine | Glycyl-L-methionine + H2O <-> Glycine + L-methionine | cytosol | 3.4.11.23 | (SAG0337_RS111915 or QOR44_RS04050) or SAG0337_RS117670 | -
GLYASN1c: Hydrolysis of Glycyl-L-asparagine | Glycyl-L-asparagine + H2O <-> L-asparagine + Glycine | cytosol | 3.4.11.23 | (SAG0337_RS111915 or QOR44_RS04050) or SAG0337_RS117670 | -
GLYASP1c: Hydrolysis of Glycyl-L-aspartate | Glycyl-L-aspartate + H2O <-> L-aspartate + Glycine | cytosol | 3.4.11.23 | (SAG0337_RS111915 or QOR44_RS04050) or SAG0337_RS117670 | -
GLYGLN1c: Hydrolysis of Glycyl-L-glutamine | Glycyl-L-glutamine + H2O <-> L-glutamine + Glycine | cytosol | 3.4.11.23 | (SAG0337_RS111915 or QOR44_RS04050) or SAG0337_RS117670 | -
GLYGLU1c: Hydrolysis of Glycyl-L-glutamate | Glycyl-L-glutamate + H2O <-> L-glutamate + Glycine | cytosol | 3.4.11.23 | (QOR44_RS04050 or SAG0337_RS111915) or SAG0337_RS117670 | -
GLYLEUHYDROc: Hydrolysis of Glycylleucine | Glycylleucine + H2O <-> Glycine + L-leucine | cytosol | 3.4.11.2 | (QOR44_RS04050 or SAG0337_RS111915) or SAG0337_RS117670 | -
GLYPHEHYc: Hydrolysis of Glycylphenylalanine | Glycylphenylalanine + H2O <-> Glycine + L-phenylalanine | cytosol | 3.4.11.2 | (SAG0337_RS111915 or QOR44_RS04050) or SAG0337_RS117670 | -
GLYPROPRO1c: Hydrolysis of Prolylglycine | Glycylproline + H2O <-> Glycine + L-proline | cytosol | 3.4.13.18 | (SAG0337_RS111915 or QOR44_RS04050) or SAG0337_RS117670 | -
GLYTYR1c: Hydrolysis of Glycyl-L-tyrosine | Glycyl-L-tyrosine + H2O <-> Glycine + L-tyrosine | cytosol | 3.4.11.23 | (SAG0337_RS111915 or QOR44_RS04050) or SAG0337_RS117670 | -
AMPTASEGC: Gly-Cys aminopeptidase | Gly-Cys + H2O -> L-cysteine + Glycine | cytosol | - | (QOR44_RS04050 or SAG0337_RS111915) or SAG0337_RS117670 | -

Genes: QOR44_RS04050, SAG0337_RS111915, SAG0337_RS117670